Ubiquinone and other terpenoid-quinone biosynthesis in Carnobacterium maltaromaticum
Subsystem of Carnobacterium_maltaromaticum_S44_bc39_testmultiplegenomes (TheMEMOLab/SalmonMicrobialGenomeAtlas_SMGA), a genome-scale metabolic model of Carnobacterium maltaromaticum. It holds 18 reactions and 12 genes.

1. Chorismate pyruvate lyase (CHRPL), EC 4.1.3.40
   chorismate → 4-hydroxybenzoate + Pyruvate  (cytosol)

2. Hydroxybenzoate octaprenyltransferase (HBZOPT), EC 2.5.1.39
   4-hydroxybenzoate + all-trans-Octaprenyl diphosphate → 3-Octaprenyl-4-hydroxybenzoate + Diphosphate  (cytosol)

3. Octaprenyl-hydroxybenzoate decarboxylase (OPHBDC), EC 4.1.1.98
   3-Octaprenyl-4-hydroxybenzoate + proton → 2-Octaprenylphenol + Carbon dioxide  (cytosol)

4. 2-Octaprenylphenol hydroxylase (anaerobic) (OPHHX3)
   2-Octaprenylphenol + 2 ATP + 3 Water + Nicotinamide adenine dinucleotide → 2-Octaprenyl-6-hydroxyphenol + 2 ADP + 3 proton + Nicotinamide adenine dinucleotide - reduced + 2 hydrogenphosphate  (cytosol)

5. 2-octaprenyl-6-hydroxyphenol methylase (OHPHM), EC 2.1.1.222
   2-Octaprenyl-6-hydroxyphenol + S-Adenosyl-L-methionine → 2-Octaprenyl-6-methoxyphenol + S-Adenosyl-L-homocysteine + proton  (cytosol)

6. 2-octaprenyl-6-methoxyphenol hydroxylase (anaerobic) (OMPHHX3)
   2-Octaprenyl-6-methoxyphenol + 2 ATP + 3 Water + Nicotinamide adenine dinucleotide → 2-Octaprenyl-6-methoxy-1,4-benzoquinol + 2 ADP + 3 proton + Nicotinamide adenine dinucleotide - reduced + 2 hydrogenphosphate  (cytosol)

7. 2-Octaprenyl-6-methoxy-benzoquinol methylase (OMBZLM), EC 2.1.1.201
   2-Octaprenyl-6-methoxy-1,4-benzoquinol + S-Adenosyl-L-methionine → 2-Octaprenyl-3-methyl-6-methoxy- 1,4-benzoquinol + S-Adenosyl-L-homocysteine + proton  (cytosol)

8. 2-Octaprenyl-3-methyl-6-methoxy-1,4-benzoquinol hydroxylase (anaerobic) (OMMBLHX3)
   2-Octaprenyl-3-methyl-6-methoxy- 1,4-benzoquinol + 2 ATP + 3 Water + Nicotinamide adenine dinucleotide → 2-Octaprenyl-3-methyl-5-hydroxy-6-methoxy-1,4-benzoquinol + 2 ADP + 3 proton + Nicotinamide adenine dinucleotide - reduced + 2 hydrogenphosphate  (cytosol)

9. 3-Dimethylubiquinonol 3-methyltransferase (DMQMT), EC 2.1.1.64
   2-Octaprenyl-3-methyl-5-hydroxy-6-methoxy-1,4-benzoquinol + S-Adenosyl-L-methionine → S-Adenosyl-L-homocysteine + proton + Ubiquinol-8  (cytosol)

10. isochorismate synthase (ICHORS), EC 5.4.4.2
   chorismate ⇌ Isochorismate  (cytosol)
   Genes: Carnobacterium_maltaromaticum_S44_bc39__testmultiplegenomes.RAST.CDS.3578 or Carnobacterium_maltaromaticum_S44_bc39__testmultiplegenomes.RAST.CDS.3578

11. 2-succinyl-5-enolpyruvyl-6-hydroxy-3-cyclohexene-1-carboxylic-acid synthase (SEPHCHS)
   2-Oxoglutarate + proton + Isochorismate → 2-Succinyl-5-enolpyruvyl-6-hydroxy-3-cyclohexene-1-carboxylate + Carbon dioxide  (cytosol)
   Genes: Carnobacterium_maltaromaticum_S44_bc39__testmultiplegenomes.RAST.CDS.3577

12. 2-succinyl-6-hydroxy-2,4-cyclohexadiene-1-carboxylate synthase (SHCHCS3), EC 4.2.99.20
   2-Succinyl-5-enolpyruvyl-6-hydroxy-3-cyclohexene-1-carboxylate → 2-Succinyl-6-hydroxy-2,4-cyclohexadiene-1-carboxylate + Pyruvate  (cytosol)
   Genes: Carnobacterium_maltaromaticum_S44_bc39__testmultiplegenomes.RAST.CDS.3576

13. O-succinylbenzoate-CoA synthase (SUCBZS), EC 4.2.1.113
   2-Succinyl-6-hydroxy-2,4-cyclohexadiene-1-carboxylate → Water + o-Succinylbenzoate  (cytosol)
   Genes: Carnobacterium_maltaromaticum_S44_bc39__testmultiplegenomes.RAST.CDS.3575

14. o-succinylbenzoate-CoA ligase (SUCBZL), EC 6.2.1.26
   ATP + Coenzyme A + o-Succinylbenzoate → AMP + Diphosphate + O-Succinylbenzoyl-CoA  (cytosol)
   Genes: Carnobacterium_maltaromaticum_S44_bc39__testmultiplegenomes.RAST.CDS.3775

15. 1,4-dihydroxy-2-naphthoyl-CoA synthase (DHNAS)
   proton + O-Succinylbenzoyl-CoA → 1,4-Dihydroxy-2-naphthoyl-CoA + Water  (cytosol)
   Genes: Carnobacterium_maltaromaticum_S44_bc39__testmultiplegenomes.RAST.CDS.3776

16. naphthoate synthase (NPHS), EC 4.1.3.36
   O-Succinylbenzoyl-CoA → Coenzyme A + 1,4-Dihydroxy-2-naphthoate  (cytosol)
   Genes: Carnobacterium_maltaromaticum_S44_bc39__testmultiplegenomes.RAST.CDS.3776

17. 1,4-dihydroxy-2-naphthoate octaprenyltransferase (DHNAOT4), EC 2.5.1.74
   1,4-Dihydroxy-2-naphthoate + proton + all-trans-Octaprenyl diphosphate → 2-Demethylmenaquinol 8 + Carbon dioxide + Diphosphate  (cytosol)
   Genes: Carnobacterium_maltaromaticum_S44_bc39__testmultiplegenomes.RAST.CDS.1250 or Carnobacterium_maltaromaticum_S44_bc39__testmultiplegenomes.RAST.CDS.4055 or Carnobacterium_maltaromaticum_S44_bc39__testmultiplegenomes.RAST.CDS.4056 or Carnobacterium_maltaromaticum_S44_bc39__testmultiplegenomes.RAST.CDS.1094

18. S-adenosylmethione:2-demthylmenaquinole methyltransferase (menaquinone 8) (AMMQLT8), EC 2.1.1.163
   2-Demethylmenaquinol 8 + S-Adenosyl-L-methionine → S-Adenosyl-L-homocysteine + proton + Menaquinol 8  (cytosol)
   Genes: Carnobacterium_maltaromaticum_S44_bc39__testmultiplegenomes.RAST.CDS.700 or Carnobacterium_maltaromaticum_S44_bc39__testmultiplegenomes.RAST.CDS.701

Genes: Carnobacterium_maltaromaticum_S44_bc39__testmultiplegenomes.RAST.CDS.700, Carnobacterium_maltaromaticum_S44_bc39__testmultiplegenomes.RAST.CDS.701, Carnobacterium_maltaromaticum_S44_bc39__testmultiplegenomes.RAST.CDS.1250, Carnobacterium_maltaromaticum_S44_bc39__testmultiplegenomes.RAST.CDS.4055, Carnobacterium_maltaromaticum_S44_bc39__testmultiplegenomes.RAST.CDS.4056, Carnobacterium_maltaromaticum_S44_bc39__testmultiplegenomes.RAST.CDS.1094, Carnobacterium_maltaromaticum_S44_bc39__testmultiplegenomes.RAST.CDS.3776, Carnobacterium_maltaromaticum_S44_bc39__testmultiplegenomes.RAST.CDS.3578, Carnobacterium_maltaromaticum_S44_bc39__testmultiplegenomes.RAST.CDS.3577, Carnobacterium_maltaromaticum_S44_bc39__testmultiplegenomes.RAST.CDS.3576, Carnobacterium_maltaromaticum_S44_bc39__testmultiplegenomes.RAST.CDS.3775, Carnobacterium_maltaromaticum_S44_bc39__testmultiplegenomes.RAST.CDS.3575